SRR9206455.asm1 (Gibbons-Lab/2021_microbiome_course_data): genome-scale metabolic model of an organism or community that the file does not name
File SRR9206455.asm1.xml.gz in the GitHub repository Gibbons-Lab/2021_microbiome_course_data.
Description: This model was built with CarveMe version 1.5.1

The model has 2003 reactions, 1245 metabolites and 520 genes. Metabolites by compartment: cytosol 832, periplasm 215, extracellular space 198.
The model file names no subsystems; reactions are grouped by the subsystem or pathway that their identifiers have in BiGG, VMH, KEGG or MetaCyc, so a group may be only a fragment of its pathway.

Subsystems (reactions, genes):
- Exchange and demand reactions: 191, 0
- Transport, Inner Membrane: 153, 46
- Transport: 104, 55
- Nucleotide Salvage Pathway: 102, 45
- Alternate Carbon Metabolism: 94, 75
- Glycerophospholipid metabolism: 94, 12
- Cofactor and Prosthetic Group Biosynthesis: 90, 77
- PHAs Metabolism: 70, 3
- Transport, Outer Membrane Porin: 66, 2
- Inorganic Ion Transport and Metabolism: 51, 35
- Cell Envelope Biosynthesis: 46, 28
- Nucleotide Metabolism: 46, 18
- Transport, extracellular: 32, 20
- Amino Acid Metabolism: 30, 20
- Glycolysis / Gluconeogenesis: 29, 36
- Purine and Pyrimidine Biosynthesis: 28, 28
- Reactions with no subsystem: 27, 21
- Arginine and proline metabolism: 26, 21
- Murein Recycling: 23, 10
- Methionine Metabolism: 23, 12
- Oxidative Phosphorylation: 23, 26
- Transport, Outer Membrane: 22, 7
- Histidine metabolism: 21, 15
- Pyruvate metabolism: 20, 24
- Valine, leucine, and isoleucine metabolism: 20, 15
- Pyrimidine metabolism: 19, 5
- Tyrosine, Tryptophan, and Phenylalanine Metabolism: 19, 16
- Butanoate metabolism: 17, 12
- Membrane Lipid Metabolism: 16, 9
- Folate Metabolism: 16, 15
- Transport, solvent extrusion: 16, 7
- Threonine and Lysine Metabolism: 16, 21
- Fatty Acid Metabolism: 16, 6
- Cysteine Metabolism: 15, 15
- Cofactor and Prosthetic Group Metabolism: 15, 19
- Glycine and Serine Metabolism: 14, 15
- Amino acids and related molecules: 13, 12
- Citric Acid Cycle: 12, 12
- Pentose phosphate pathway: 12, 10
- Xenobiotic tolerance: 11, 3
- Nucleotides and nucleic acids: 10, 6
- ATP-driven transport: 10, 4
- Starch and sucrose metabolism: 10, 11
- Alanine and Aspartate Metabolism: 9, 10
- Central Metabolism: 8, 12
- Purine metabolism: 8, 5
- Polyprenyl Metabolism: 8, 4
- Glutamate metabolism: 8, 10
- Murein Biosynthesis: 8, 5
- Metabolite Repair: 8, 1
- Lysine biosynthesis: 7, 6
- Glycine, serine and threonine metabolism: 7, 9
- NAD Metabolism: 7, 6
- Lipid Metabolism: 7, 4
- Fructose and mannose metabolism: 6, 4
- Carbohydrates and related molecules: 6, 4
- Folate biosynthesis: 6, 3
- Valine, leucine and isoleucine degradation: 6, 3
- Iron uptake and metabolism: 6, 4
- Lipids: 5, 6
- Fatty Acid Degradation: 5, 6
- Nucleotides: 5, 2
- Transport, ABC system: 5, 5
- Nitrogen metabolism: 5, 4
- Methylglyoxal Metabolism: 5, 7
- Aromatic Compound degradation: 5, 2
- Fatty acid activation: 5, 5
- Anaplerotic Reactions: 5, 5
- Propanoate metabolism: 4, 2
- Selenoamino acid metabolism: 4, 3
- Energy Production and Conversion: 4, 3
- Alginate biosynthesis: 4, 2
- Pyrimidine catabolism: 4, 2
- Heavy Metal Tolerance: 4, 2
- Redox Metabolism: 4, 4
- Galactose metabolism: 4, 3
- Glyoxylate and dicarboxylate metabolism: 4, 4
- Fatty acid synthesis: 4, 6
- Terpenoid backbone biosynthesis: 4, 3
- Xylan Metabolism: 4, 2
- Carbohydrate Metabolism: 3, 2
- Pentose and glucuronate interconversions: 3, 2
- Amino acid metabolism: Valine, Leucine and Isoleucine biosynthesis: 3, 2
- Riboflavin metabolism: 3, 4
- Purine metabolism (De novo): 3, 4
- Sulfur metabolism: 3, 1
- Nicotinate and nicotinamide metabolism: 3, 1
- Secondary transporters: 3, 3
- Alternate Carbon and Nitrogen source, D Amino acids Metabolism: 3, 1
- One carbon pool by folate: 3, 5
- Stickland Reaction: 3, 2
- Channel-type facilitator: 3, 6
- Cell Wall/Membrane/Envelope Metabolism: 3, 3
- TCA cycle: 3, 5
- Pantothenate and CoA biosynthesis: 2, 2
- Transport of unknown mechanism: 2, 0
- beta-Alanine metabolism: 2, 3
- Phenylalanine, tyrosine and tryptophan biosynthesis: 2, 2
- ROS Detoxification: 2, 3
- Energy Metabolism: 2, 3
- Glucan Metabolism: 2, 2
- Mannan Metabolism: 2, 1
- Biomass and maintenance functions: 2, 2
- Gluconeogenesis: 2, 1
- Aminosugar metabolism: 2, 3
- Alternate Carbon: 1, 1
- Urea cycle and metabolism of amino groups: 1, 0
- PHB byosynthesis: 1, 1
- Aminosugars metabolism: 1, 0
- Alternate Carbon, Butanediol Metabolism: 1, 1
- Amino acid metabolism: Cysteine and Methionine metabolism: 1, 1
- IMP Biosynthesis: 1, 2
- Glycerolipid metabolism: 1, 3
- Ubiquinone Biosynthesis: 1, 1
- Cofactor and Prosthetic Group Biosynthesis, Pantothenate and CoA Biosynthesis: 1, 1
- Urea cycle/amino group metabolism: 1, 1
- Cell Envelope Biosynthesis, Cellulose Metabolism: 1, 1
- Other Amino Acid Metabolism: 1, 2
- Other function: 1, 1
- Membrane bioenergetics: 1, 2
- Cholesterol metabolism: 1, 3
- Alternate Carbon, Ascorbate and Aldarate Metabolism: 1, 0
- Putative Transporters: 1, 1
- Glyoxylate Metabolism: 1, 1
- Photorespiration/Glyoxylate Degredation: 1, 1
- Glutathione metabolism: 1, 2
- Teichoic acid biosynthesis: 1, 1
- Sulfite metabolism: 1, 0
- Citrate cycle (TCA cycle): 1, 1
- Fatty acid elongation: 1, 5
- Laminarine Metabolism: 1, 2
- Lysine metabolism: 1, 1
- Cofactor and Prosthetic Group Biosynthesis, Terpenoid backbone biosynthesis: 1, 1
- Inositol phosphate metabolism: 1, 0
- Cofactor biosynthesis: Folate biosynthesis: 1, 2
- Other: 1, 0
- Nitrite metabolism: 1, 1
- Ubiquinone and other terpenoid-quinone biosynthesis: 1, 0
- Vitamin B6 metabolism: 1, 0
- Aromatic Compounds Degradation, Phenylacetyl CoA Catabolom: 1, 0
- Vitamins and Cofactor Biosynthesis: 1, 1
- CoA Biosynthesis: 1, 1
- Translation: 1, 1
- PEP-dependent transporter: 1, 1
- Glycogen and sucrose metabolism: 1, 1
- Thiamine metabolism: 1, 0
- Tryptophan metabolism: 1, 2
- Peptidoglycan Metabolism: 1, 1

Biomass reaction Biomass reaction: 0.000223 10-Formyltetrahydrofolate + 0.513689 L-Alanine + 0.000223 S-Adenosyl-L-methionine + 0.295792 L-Arginine + 0.241055 L-Asparagine + 0.241055 L-Aspartate + 54.1248 ATP + 0.005205 Calcium + 0.005205 Chloride + 0.000576 Coenzyme A + 0.0001 Co2+ + 0.133508 CTP + 0.000709 Copper + 0.09158 L-Cysteine + 0.026166 DATP + 0.027017 DCTP + 0.027017 DGTP + 0.026166 DTTP + 0.000223 Flavin adenine dinucleotide oxidized + 0.006715 Fe2+ + 0.007808 Iron (Fe3+) + 0.26316 L-Glutamine + 0.26316 L-Glutamate + 0.612638 Glycine + 0.215096 GTP + 48.6015 H2O + 0.094738 L-Histidine + 0.290529 L-Isoleucine + 0.195193 Potassium + 0.450531 L-Leucine + 0.343161 L-Lysine + 0.153686 L-Methionine + 0.008675 Magnesium + 0.000223 5,10-Methylenetetrahydrofolate + 0.000691 Manganese + 0.0001 Menaquinol 8 + 0.001831 Nicotinamide adenine dinucleotide + 0.000447 Nicotinamide adenine dinucleotide phosphate + 0.185265 L-Phenylalanine + 0.221055 L-Proline + 0.000223 Pyridoxal 5'-phosphate + 0.000223 Riboflavin C17H20N4O6 + 0.215792 L-Serine + 0.004338 Sulfate + 0.000223 5,6,7,8-Tetrahydrofolate + 0.000223 Thiamine diphosphate + 0.253687 L-Threonine + 0.056843 L-Tryptophan + 0.137896 L-Tyrosine + 0.1 Undecaprenyl-diphospho-N-acetylmuramoyl-(N-acetylglucosamine)-L-ala-D-glu-meso-2,6-diaminopimeloyl-D-ala-D-ala + 0.144104 UTP + 0.423162 L-Valine + 0.000341 Zinc => 53.95 ADP + 53.95 H+ + 53.9457 Phosphate + 0.773903 Diphosphate